Core_model_1_0_0_alpha (Subasree514/Flux_Simulations): adenosine ribonucleotides de novo biosynthesis
Organism: an organism or community that the file does not name
5 reactions.

- GTP + L-ASPARTATE + IMP => GDP + 2 H+ + Pi + Adenylosuccinate in the plastid. ADENYLOSUCCINATE-SYNTHASE-RXN:adenylosuccinate synthetase (EC 6.3.4.4), no gene assigned.
- Adenylosuccinate => Fumarate + AMP in the plastid. AMPSYN-RXN:Adenylosuccinate lyase (EC 4.3.2.2), no gene assigned.
- ATP + AMP <=> 2 ADP in the cytoplasm. ADENYL-KIN-RXN:Adenylate kinase (EC 2.7.4.3), no gene assigned.
- AMP + ATP <=> 2 ADP in the mitochondrion. ADENYL-KIN-RXN:Adenylate kinase (EC 2.7.4.3), no gene assigned.
- ATP + AMP <=> 2 ADP in the plastid. ADENYL-KIN-RXN:Adenylate kinase (EC 2.7.4.3), no gene assigned.